One subsystem of 1338.85 (emmamglass/Bacterial_Pathogens_GENRE_Database), a genome-scale metabolic model of Streptococcus intermedius: 8 reactions and 10 genes.
The model file names no subsystems; reactions are grouped by the subsystem or pathway that their identifiers have in BiGG, VMH, KEGG or MetaCyc, so a group may be only a fragment of its pathway.
Identifiers like sgn:SGRA_1551 are KEGG genes, often of other species, which seem to stand in for this genome's matching genes.

- Caffeoyl-CoA + S-Adenosyl-L-methionine ⇌ Feruloyl-CoA + S-Adenosyl-homocysteine + H+ in the cytosol. Caffeoyl-CoA O-methyltransferase (EC 2.1.1.104), encoded by sgn:SGRA_1551.
- 2-Phenylacetamide + H2O + H+ ⇌ NH3 + PACT in the cytosol. 2-phenylacetamide amidohydrolase (EC 3.5.1.4), encoded by vei:Veis_0353 or lagg:B0E33_10030 or fbt:D770_25305.
- PACT + ATP + CoA → Phenylacetyl-CoA + PPi + AMP + 2 H+ in the cytosol. Phenylacetate-Coa Ligase (EC 6.2.1.30), encoded by dwd:DSCW_47150 or dba:Dbac_1405.
- (3S)-3-Hydroxyadipyl-CoA ⇌ 5-Carboxy-2-pentenoyl-CoA + H2O in the cytosol. 2,3-Dehydroadipyl-Coa Hydratase (EC 4.2.1.17), encoded by dex:HWD60_13890.
- (5Z)-7-carboxy-3-oxohept-5-enoyl-CoA + CoA ⇌ Acetyl-CoA + 5-Carboxy-2-pentenoyl-CoA in the cytosol. 3-oxo-5,6-dehydrosuberyl-CoA thiolase (EC 2.3.1.16), encoded by nfa:NFA_41970.
- NAD + CoA + Acetaldehyde ⇌ NADH + Acetyl-CoA + H+ in the cytosol. Acetaldehyde Dehydrogenase (Acetylating) (EC 1.2.1.10), encoded by sie:SCIM_0062.
- 2-Oxepin-2(3H)-ylideneacetyl-CoA → 2-(1,2-Epoxy-1,2-dihydrophenyl)acetyl-CoA in the cytosol. 2-(1,2-Epoxy-1,2-Dihydrophenyl)Acetyl-Coa Isomerase (EC 5.3.3.18), encoded by nfa:NFA_41970.
- L-Glutamate + Phenylpyruvate ⇌ 2-Oxoglutarate + L-Phenylalanine in the cytosol. Phenylalanine Transaminase (EC 2.6.1.1, 2.6.1.5, 2.6.1.57), encoded by mdv:C5Q96_00430.

Genes: dwd:DSCW_47150, dba:Dbac_1405, sgn:SGRA_1551, vei:Veis_0353, lagg:B0E33_10030, fbt:D770_25305, dex:HWD60_13890, nfa:NFA_41970, mdv:C5Q96_00430, sie:SCIM_0062

Subsystem: Phenylalanine metabolism